Glutamate metabolism in Catonella morbi ATCC 51271
Subsystem of EMBL GEMs Catonella morbi ATCC 51271, a genome-scale metabolic model of Catonella morbi ATCC 51271. It holds 3 reactions and 3 genes.
The model file names no subsystems; reactions are grouped by the subsystem or pathway that their identifiers have in BiGG, VMH, KEGG or MetaCyc, so a group may be only a fragment of its pathway.

- ATP + L-Glutamate + Ammonium => ADP + L-Glutamine + H+ + Phosphate in the cytosol. Glutamine synthetase (EC 6.3.1.2), encoded by WP_023354518.1.
- L-Glutamate + H+ => 4-Aminobutanoate + CO2 in the cytosol. Glutamate Decarboxylase (EC 4.1.1.15), encoded by WP_023355900.1.
- L-Glutamate + H2O + NADP+ <=> 2-Oxoglutarate + H+ + NADPH + Ammonium in the cytosol. Glutamate dehydrogenase (NADP) (EC 1.4.1.4), encoded by WP_023355867.1.

Genes: WP_023354518.1, WP_023355900.1, WP_023355867.1